Omega-3 fatty acid metabolism in Homo sapiens
Subsystem of Recon4_OVCA (SysBioChalmers/EnzymeConstrained_humanModels), a genome-scale metabolic model of Homo sapiens. It holds 69 reactions and 49 genes.

1. HMR 2472 (HMR_2472), EC 1.14.19.-
   H+ + linolenoyl-CoA + NADPH + O2 → (6Z,9Z,12Z,15Z)-octadecatetraenoyl-CoA + 2 H2O + NADP+  (cytosol)
   Genes: FADS2 or FADS1 or FADS3

2. HMR_2475, EC 2.3.1.199
   (6Z,9Z,12Z,15Z)-octadecatetraenoyl-CoA + malonyl-CoA → 3-keto-eicosa-8,11,14,17-all-cis-tetraenoyl-CoA + CO2 + CoA  (cytosol)
   Genes: ELOVL5 or ELOVL1 or ELOVL4 or ELOVL3 or ELOVL7 or ELOVL6 or ELOVL2

3. HMR_2478, EC 1.1.1.330
   3-keto-eicosa-8,11,14,17-all-cis-tetraenoyl-CoA + H+ + NADPH → 3(S)-hydroxy-all-cis-8,11,14,17-eicosatetraenoyl-CoA + NADP+  (cytosol)
   Genes: HSD17B12

4. HMR_2480, EC 4.2.1.134
   3(S)-hydroxy-all-cis-8,11,14,17-eicosatetraenoyl-CoA → eicosa-(2E,8Z,11Z,14Z,17Z)-pentaenoyl-CoA + H2O  (cytosol)
   Genes: HACD3 or HIGD2A or HACD1 or HACD4 or HACD2

5. HMR_2482, EC 1.3.1.93
   eicosa-(2E,8Z,11Z,14Z,17Z)-pentaenoyl-CoA + H+ + NADPH → (8Z,11Z,14Z,17Z)-eicosatetraenoyl-CoA + NADP+  (cytosol)
   Genes: TECR or TECRL

6. HMR 2484 (HMR_2484), EC 1.14.19.-
   (8Z,11Z,14Z,17Z)-eicosatetraenoyl-CoA + H+ + NADPH + O2 → (5Z,8Z,11Z,14Z,17Z)-eicosapentaenoyl-CoA + 2 H2O + NADP+  (cytosol)
   Genes: FADS2 or FADS1 or FADS3

7. HMR_2486, EC 2.3.1.199
   (5Z,8Z,11Z,14Z,17Z)-eicosapentaenoyl-CoA + malonyl-CoA → 3-oxo-docosa-7,10,13,16,19-all-cis-pentaenoyl-CoA + CO2 + CoA  (cytosol)
   Genes: ELOVL5 or ELOVL1 or ELOVL4 or ELOVL3 or ELOVL7 or ELOVL6 or ELOVL2

8. HMR_2489, EC 1.1.1.330
   3-oxo-docosa-7,10,13,16,19-all-cis-pentaenoyl-CoA + H+ + NADPH → 3(S)-hydroxy-docosa-7,10,13,16,19-all-cis-pentaenoyl-CoA + NADP+  (cytosol)
   Genes: HSD17B12

9. HMR_2491, EC 4.2.1.134
   3(S)-hydroxy-docosa-7,10,13,16,19-all-cis-pentaenoyl-CoA → 2-trans-7,10,13,16,19-all-cis-docosahexaenoyl-CoA + H2O  (cytosol)
   Genes: HACD3 or HIGD2A or HACD1 or HACD4 or HACD2

10. HMR_2493, EC 1.3.1.93
   2-trans-7,10,13,16,19-all-cis-docosahexaenoyl-CoA + H+ + NADPH → (7Z,10Z,13Z,16Z,19Z)-docosapentaenoyl-CoA + NADP+  (cytosol)
   Genes: TECR or TECRL

11. HMR_2497, EC 2.3.1.199
   (7Z,10Z,13Z,16Z,19Z)-docosapentaenoyl-CoA + malonyl-CoA → 3-oxo-tetracosa-9,12,15,18,21-all-cis-pentaenoyl-CoA + CO2 + CoA  (cytosol)
   Genes: ELOVL5 or ELOVL1 or ELOVL4 or ELOVL3 or ELOVL7 or ELOVL6 or ELOVL2

12. HMR_2499, EC 1.1.1.330
   3-oxo-tetracosa-9,12,15,18,21-all-cis-pentaenoyl-CoA + H+ + NADPH → 3(S)-hydroxy-tetracosa-9,12,15,18,21-all-cis-pentaenoyl-CoA + NADP+  (cytosol)
   Genes: HSD17B12

13. HMR_2501, EC 4.2.1.134
   3(S)-hydroxy-tetracosa-9,12,15,18,21-all-cis-pentaenoyl-CoA → 2-trans-9,12,15,18,21-all-cis-tetracosahexaenoyl-CoA + H2O  (cytosol)
   Genes: HACD3 or HIGD2A or HACD1 or HACD4 or HACD2

14. HMR_2503, EC 1.3.1.93
   2-trans-9,12,15,18,21-all-cis-tetracosahexaenoyl-CoA + H+ + NADPH → (9Z,12Z,15Z,18Z,21Z)-tetracosapentaenoyl-CoA + NADP+  (cytosol)
   Genes: TECR or TECRL

15. HMR_2505, EC 1.14.19.3
   (9Z,12Z,15Z,18Z,21Z)-tetracosapentaenoyl-CoA + H+ + NADH + O2 → (6Z,9Z,12Z,15Z,18Z,21Z)-tetracosahexaenoyl-CoA + 2 H2O + NAD+  (cytosol)
   Genes: FADS2 or FADS1 or FADS3

16. HMR_2515, EC 2.3.1.199
   (8Z,11Z,14Z,17Z)-eicosatetraenoyl-CoA + malonyl-CoA → 3-oxo-docosa-10,13,16,19-all-cis-tetraenoyl-CoA + CO2 + CoA  (cytosol)
   Genes: ELOVL5 or ELOVL1 or ELOVL4 or ELOVL3 or ELOVL7 or ELOVL6 or ELOVL2

17. HMR_2516, EC 1.1.1.330
   3-oxo-docosa-10,13,16,19-all-cis-tetraenoyl-CoA + H+ + NADPH → 3(S)-hydroxy-docosa-10,13,16,19-all-cis-tetraenoyl-CoA + NADP+  (cytosol)
   Genes: HSD17B12

18. HMR_2518, EC 4.2.1.134
   3(S)-hydroxy-docosa-10,13,16,19-all-cis-tetraenoyl-CoA → H2O + trans,cis,cis,cis,cis-2,10,13,16,19-docosapentaenoyl-CoA  (cytosol)
   Genes: HACD3 or HIGD2A or HACD1 or HACD4 or HACD2

19. HMR_2520, EC 1.3.1.93
   H+ + NADPH + trans,cis,cis,cis,cis-2,10,13,16,19-docosapentaenoyl-CoA → 10,13,16,19-docosatetraenoyl-CoA + NADP+  (cytosol)
   Genes: TECR or TECRL

20. HMR_2522, EC 2.3.1.199
   10,13,16,19-docosatetraenoyl-CoA + malonyl-CoA → 3-oxo-tetracosa-12,15,18,21-all-cis-tetraenoyl-CoA + CO2 + CoA  (cytosol)
   Genes: ELOVL5 or ELOVL1 or ELOVL4 or ELOVL3 or ELOVL7 or ELOVL6 or ELOVL2

21. HMR_2524, EC 1.1.1.330
   3-oxo-tetracosa-12,15,18,21-all-cis-tetraenoyl-CoA + H+ + NADPH → 3(S)-hydroxy-tetracosa-12,15,18,21-all-cis-tetraenoyl-CoA + NADP+  (cytosol)
   Genes: HSD17B12

22. HMR_2526, EC 4.2.1.134
   3(S)-hydroxy-tetracosa-12,15,18,21-all-cis-tetraenoyl-CoA → H2O + trans,cis,cis,cis,cis-2,12,15,18,21-tetracosapentaenoyl-CoA  (cytosol)
   Genes: HACD3 or HIGD2A or HACD1 or HACD4 or HACD2

23. HMR_2528, EC 1.3.1.93
   H+ + NADPH + trans,cis,cis,cis,cis-2,12,15,18,21-tetracosapentaenoyl-CoA → 12,15,18,21-tetracosatetraenoyl-CoA + NADP+  (cytosol)
   Genes: TECR or TECRL

24. HMR_2510, EC 1.3.3.6
   (6Z,9Z,12Z,15Z,18Z,21Z)-tetracosahexaenoyl-CoA + O2 → delta2-THA-CoA + H2O2  (peroxisome)
   Genes: ACOX3 or ACOX1

25. HMR_2511, EC 4.2.1.17
   delta2-THA-CoA + H2O → 3-hydroxy-THA-CoA  (peroxisome)
   Genes: EHHADH

26. HMR_2512, EC 1.1.1.35, 1.1.1.211
   3-hydroxy-THA-CoA + NAD+ → 3-keto-THA-CoA + H+ + NADH  (peroxisome)
   Genes: EHHADH or HSD17B4

27. HMR_2513, EC 2.3.1.16
   3-keto-THA-CoA + CoA → (4Z,7Z,10Z,13Z,16Z,19Z)-docosahexaenoyl-CoA + acetyl-CoA  (peroxisome)
   Genes: ACAA1 or MYO5B

28. Very-Long-Chain 3-Oxoacyl Coenzyme A Synthase (HMR_2530), EC 2.3.1.199
   linolenoyl-CoA + malonyl-CoA → 3-oxoeicosa-cis,cis,cis-11,14,17-trienoyl-CoA + CO2 + CoA  (cytosol)
   Genes: ELOVL5 or ELOVL1 or ELOVL4 or ELOVL3 or ELOVL7 or ELOVL6 or ELOVL2

29. Very-Long-Chain 3-Oxoacyl Coenzyme A Reductase (HMR_2533), EC 1.1.1.330
   3-oxoeicosa-cis,cis,cis-11,14,17-trienoyl-CoA + H+ + NADPH → (3S)-hydroxy-eicosa-cis,cis,cis-11,14,17-trienoyl-CoA + NADP+  (cytosol)
   Genes: HSD17B12

30. Very-Long-Chain (3R)-3-Hydroxyacyl Coenzyme A Dehydratase (HMR_2535), EC 4.2.1.134
   (3S)-hydroxy-eicosa-cis,cis,cis-11,14,17-trienoyl-CoA → H2O + trans,cis,cis,cis-2,11,14,17-eicosatetraenoyl-CoA  (cytosol)
   Genes: HACD3 or HIGD2A or HACD1 or HACD4 or HACD2

31. Very-Long-Chain Enoyl Coenzyme A Reductase (HMR_2537), EC 1.3.1.93
   H+ + NADPH + trans,cis,cis,cis-2,11,14,17-eicosatetraenoyl-CoA → (11Z,14Z,17Z)-eicosatrienoyl-CoA + NADP+  (cytosol)
   Genes: TECR or TECRL

32. Very-Long-Chain 3-Oxoacyl Coenzyme A Synthase (HMR_2540), EC 2.3.1.199
   (11Z,14Z,17Z)-eicosatrienoyl-CoA + malonyl-CoA → 3-oxo-docosa-13,16,19-all-cis-trienoyl-CoA + CO2 + CoA  (cytosol)
   Genes: ELOVL5 or ELOVL1 or ELOVL4 or ELOVL3 or ELOVL7 or ELOVL6 or ELOVL2

33. Very-Long-Chain 3-Oxoacyl Coenzyme A Reductase (HMR_2541), EC 1.1.1.330
   3-oxo-docosa-13,16,19-all-cis-trienoyl-CoA + H+ + NADPH → 3(S)-hydroxy-docosa-13,16,19-all-cis-trienoyl-CoA + NADP+  (cytosol)
   Genes: HSD17B12

34. Very-Long-Chain (3R)-3-Hydroxyacyl Coenzyme A Dehydratase (HMR_2542), EC 4.2.1.134
   3(S)-hydroxy-docosa-13,16,19-all-cis-trienoyl-CoA → H2O + trans,cis,cis,cis-2,13,16,19-docosatetraenoyl-CoA  (cytosol)
   Genes: HACD3 or HIGD2A or HACD1 or HACD4 or HACD2

35. Very-Long-Chain Enoyl Coenzyme A Reductase (HMR_2543), EC 1.3.1.93
   H+ + NADPH + trans,cis,cis,cis-2,13,16,19-docosatetraenoyl-CoA → 13,16,19-docosatrienoyl-CoA + NADP+  (cytosol)
   Genes: TECR or TECRL

36. HMR_2544, EC 1.13.11.34
   EPA + O2 → 5(S)-HpEPE  (cytosol)
   Genes: ALOX5

37. HMR_2549
   5(S)-HpEPE ⇌ H2O + leukotriene A5  (cytosol)

38. HMR_2551, EC 3.3.2.6
   H2O + leukotriene A5 ⇌ leukotriene B5  (cytosol)
   Genes: LTA4H

39. HMR_2553, EC 1.14.13.30
   leukotriene B5 + NADPH + O2 → 20-hydroxy-LTB5 + H2O + NADP+  (cytosol)
   Genes: CYP4F11 or CYP4F22 or CYP4F2 or CYP4F8 or CYP4F3

40. HMR_2552, EC 4.4.1.20
   GSH + leukotriene A5 ⇌ leukotriene C5  (cytosol)
   Genes: LTC4S

41. HMR_2556, EC 2.3.2.2
   H2O + leukotriene C5 ⇌ glutamate + leukotriene D5  (cytosol)
   Genes: GGT5 or GGT1 or GGTLC2 or GGT7 or ENSG00000133475 or GGT6

42. HMR_2546, EC 1.1.1.184
   5(S)-HEPE + NADP+ ⇌ 5-oxo-EPE + H+ + NADPH  (cytosol)
   Genes: DHRS4 or CBR1 or CBR3

43. HMR_2548, EC 1.1.1.184
   5(S)-HEPE + NADP+ ⇌ 5-oxo-EPE + H+ + NADPH  (peroxisome)
   Genes: DHRS4 or CBR1 or CBR3

44. HMR_2555, EC 1.14.13.30
   leukotriene B5 + NADPH + O2 → 20-hydroxy-LTB5 + H2O + NADP+  (endoplasmic reticulum)
   Genes: CYP4F11 or CYP4F22 or CYP4F2 or CYP4F8 or CYP4F3

45. HMR_2557, EC 1.14.99.1
   EPA + O2 → 15(R)-HpEPE  (cytosol)
   Genes: PTGS2 or PTGS1

46. HMR 2560 (HMR_2560)
   15(R)-HEPE + H2O ⇌ 15(R)-HpEPE + 2 H+  (cytosol)

47. HMR_2561, EC 1.13.11.34
   15(R)-HEPE + O2 → 5(S),6(S)-epoxy-15(R)-HEPE + H2O  (cytosol)
   Genes: ALOX5

48. HMR_2562, EC 3.3.2.9, 3.3.2.10
   5(S),6(S)-epoxy-15(R)-HEPE + H2O → 15-epi-lipoxin B5  (cytosol)
   Genes: EPHX2 or EPHX1

49. HMR_2563, EC 3.3.2.9, 3.3.2.10
   5(S),6(S)-epoxy-15(R)-HEPE + H2O → 15-epi-lipoxin A5 + H+  (cytosol)
   Genes: EPHX2 or EPHX1

50. HMR_2565, EC 1.13.11.34
   EPA + O2 → 5(S)-HpEPE  (nucleus)
   Genes: ALOX5

51. HMR_2566, EC 1.14.99.1
   EPA + O2 → 15(R)-HpEPE  (nucleus)
   Genes: PTGS2 or PTGS1

52. HMR_2567
   15(R)-HEPE + H2O ⇌ 15(R)-HpEPE + 2 H+  (nucleus)

53. HMR_2568, EC 1.13.11.34
   15(R)-HEPE + O2 → 5(S),6(S)-epoxy-15(R)-HEPE + H2O  (nucleus)
   Genes: ALOX5

54. HMR_2570, EC 1.14.99.1
   EPA + O2 → 15(R)-HpEPE  (endoplasmic reticulum)
   Genes: PTGS2 or PTGS1

55. HMR 2571 (HMR_2571)
   15(R)-HEPE + H2O ⇌ 15(R)-HpEPE + 2 H+  (endoplasmic reticulum)

56. HMR_2572, EC 1.13.11.34
   15(R)-HEPE + O2 → 5(S),6(S)-epoxy-15(R)-HEPE + H2O  (endoplasmic reticulum)
   Genes: ALOX5

57. HMR_2573, EC 3.3.2.9, 3.3.2.10
   5(S),6(S)-epoxy-15(R)-HEPE + H2O → 15-epi-lipoxin A5 + H+  (endoplasmic reticulum)
   Genes: EPHX2 or EPHX1

58. HMR_2574, EC 3.3.2.9, 3.3.2.10
   5(S),6(S)-epoxy-15(R)-HEPE + H2O → 15-epi-lipoxin B5  (endoplasmic reticulum)
   Genes: EPHX2 or EPHX1

59. HMR_2576, EC 1.14.99.1
   EPA + O2 → 15(R)-HpEPE  (peroxisome)
   Genes: PTGS2 or PTGS1

60. HMR_2577
   15(R)-HEPE + H2O ⇌ 15(R)-HpEPE + 2 H+  (peroxisome)

61. HMR_2578, EC 1.13.11.34
   15(R)-HEPE + O2 → 5(S),6(S)-epoxy-15(R)-HEPE + H2O  (peroxisome)
   Genes: ALOX5

62. HMR_2579, EC 3.3.2.9, 3.3.2.10
   5(S),6(S)-epoxy-15(R)-HEPE + H2O → 15-epi-lipoxin A5 + H+  (peroxisome)
   Genes: EPHX2 or EPHX1

63. HMR_2580, EC 3.3.2.9, 3.3.2.10
   5(S),6(S)-epoxy-15(R)-HEPE + H2O → 15-epi-lipoxin B5  (peroxisome)
   Genes: EPHX2 or EPHX1

64. Prostaglandin-Endoperoxide Synthase (HMR_2581), EC 1.14.99.1
   EPA + H+ + NADPH + O2 → H2O + NADP+ + PGH3  (cytosol)
   Genes: PTGS2 or PTGS1 or TBCB

65. HMR_2583, EC 5.3.99.3
   PGH3 ⇌ prostaglandin E3  (cytosol)
   Genes: PTGES3 or PTGES2 or PTGES

66. HMR_2582, EC 1.14.99.1
   EPA + H+ + NADPH + O2 → H2O + NADP+ + PGH3  (nucleus)
   Genes: PTGS2 or PTGS1 or TBCB

67. HMR_2584, EC 5.3.99.3
   PGH3 ⇌ prostaglandin E3  (nucleus)
   Genes: PTGES3 or PTGES2 or PTGES

68. HMR_2586, EC 1.13.11.34
   (18R)-HEPE + O2 → 5,6-epoxy,(18R)-HEPE + H2O  (cytosol)
   Genes: ALOX5

69. HMR_2588, EC 1.13.11.34
   (18R)-hydroxy-(5Z,8Z,11Z,14Z,16E)-eicosapentaenoic acid + O2 ⇌ 5,6-epoxy,(18R)-HEPE + H2O  (cytosol)
   Genes: ALOX5